One subsystem of bin31_IDBA_re-assembly_contigs.fa_assembly.RAST.mdl (vicru93/Community-scale-metabolic-modelling-in-AD), a genome-scale metabolic model of an organism or community that the file does not name: 6 reactions and 8 genes.
The model file names no subsystems; reactions are grouped by the subsystem or pathway that their identifiers have in BiGG, VMH, KEGG or MetaCyc, so a group may be only a fragment of its pathway.

1. ATP:pyridoxal 5'-phosphotransferase, EC 2.7.1.35
   ATP + Pyridoxal -> ADP + Pyridoxal phosphate + H+  (cytosol)
   Genes: bin31_IDBA_re-assembly_contigs.fa_assembly.RAST.CDS.1288_mRNA and bin31_IDBA_re-assembly_contigs.fa_assembly.RAST.CDS.1288 and bin31_IDBA_re-assembly_contigs.fa_assembly.RAST.CDS.1230 and bin31_IDBA_re-assembly_contigs.fa_assembly.RAST.CDS.1230_mRNA

2. O-Phospho-4-hydroxy-L-threonine phospho-lyase (adding water), EC 4.2.3.1
   H2O + 4-(Phosphonooxy)-threonine -> Phosphate + 4-Hydroxy-L-threonine  (cytosol)
   Genes: bin31_IDBA_re-assembly_contigs.fa_assembly.RAST.CDS.1548_mRNA and bin31_IDBA_re-assembly_contigs.fa_assembly.RAST.CDS.1548

3. ATP:pyridoxine 5'-phosphotransferase, EC 2.7.1.-, 2.7.1.35
   ATP + Pyridoxol -> ADP + H+ + Pyridoxine phosphate  (cytosol)
   Genes: bin31_IDBA_re-assembly_contigs.fa_assembly.RAST.CDS.1288_mRNA and bin31_IDBA_re-assembly_contigs.fa_assembly.RAST.CDS.1288 and bin31_IDBA_re-assembly_contigs.fa_assembly.RAST.CDS.1230 and bin31_IDBA_re-assembly_contigs.fa_assembly.RAST.CDS.1230_mRNA

4. ATP:pyridoxal 5'-phosphotransferase, EC 2.7.1.35
   ATP + PM -> ADP + H+ + Pyridoxamine phosphate  (cytosol)
   Genes: bin31_IDBA_re-assembly_contigs.fa_assembly.RAST.CDS.1288_mRNA and bin31_IDBA_re-assembly_contigs.fa_assembly.RAST.CDS.1288 and bin31_IDBA_re-assembly_contigs.fa_assembly.RAST.CDS.1230 and bin31_IDBA_re-assembly_contigs.fa_assembly.RAST.CDS.1230_mRNA

5. O-Phospho-4-hydroxy-L-threonine:2-oxoglutarate aminotransferase, EC 2.6.1.52
   2-Oxoglutarate + 4-(Phosphonooxy)-threonine <-> L-Glutamate + 2-Oxo-3-hydroxy-4-phosphobutanoate  (cytosol)
   Genes: bin31_IDBA_re-assembly_contigs.fa_assembly.RAST.CDS.1013_mRNA and bin31_IDBA_re-assembly_contigs.fa_assembly.RAST.CDS.1013

6. Pyridoxal 5-phosphate synthase
   L-Glutamine + Glyceraldehyde3-phosphate + D-Ribulose5-phosphate -> 3 H2O + Phosphate + Pyridoxal phosphate + L-Glutamate + H+  (cytosol)

Subsystem: Vitamin B6 metabolism